A KEGG organism pathway
Organism: Actinoplanes sp. N902-109 (Prokaryotes > Bacteria > Actinomycetota > Actinoplanes)
Genes are placed on KEGG's reference pathway by orthology. The organism may not use every step.

[Reaction sequence 1]
(1) L-Glutamyl-tRNA(Glu) => (S)-4-Amino-5-oxopentanoate. L-Glutamyl-tRNA(Glu) + NADPH + H+ <=> (S)-4-Amino-5-oxopentanoate + tRNA(Glu) + NADP+ (R04109, EC 1.2.1.70). Catalysed by glutamyl-tRNA reductase: hemA (L083_7647).
(2) (S)-4-Amino-5-oxopentanoate => 5-Aminolevulinate. 5-Aminolevulinate <=> (S)-4-Amino-5-oxopentanoate (R02272, EC 5.4.3.8). Catalysed by glutamate-1-semialdehyde 2,1-aminomutase: hemL (L083_0309).
(3) 5-Aminolevulinate => Porphobilinogen. 2 5-Aminolevulinate <=> Porphobilinogen + 2 H2O (R00036, EC 4.2.1.24). Catalysed by porphobilinogen synthase: hemB (L083_7644).
(4) Porphobilinogen => Hydroxymethylbilane. 4 Porphobilinogen + H2O <=> Hydroxymethylbilane + 4 Ammonia (R00084, EC 2.5.1.61). Catalysed by hydroxymethylbilane synthase: hemC (L083_7646).
(5) Hydroxymethylbilane => Uroporphyrinogen III. Hydroxymethylbilane <=> Uroporphyrinogen III + H2O (R03165, EC 4.2.1.75). Catalysed by uroporphyrinogen-III synthase: L083_0979, L083_4146; uroporphyrinogen III methyltransferase / synthase: hemD (L083_7645).
(6) Uroporphyrinogen III => Coproporphyrinogen III. Uroporphyrinogen III <=> Coproporphyrinogen III + 4 CO2 (R03197, EC 4.1.1.37). Catalysed by uroporphyrinogen decarboxylase: hemE (L083_6670).
(7) Coproporphyrinogen III => Coproporphyrin III. Coproporphyrinogen III + 3 Oxygen <=> Coproporphyrin III + 3 Hydrogen peroxide (R04178, EC 1.3.3.15). Catalysed by protoporphyrinogen/coproporphyrinogen III oxidase: hemG (L083_6660).
(8) Coproporphyrin III => Fe-coproporphyrin III. Fe-coproporphyrin III + 2 H+ <=> Coproporphyrin III + Fe2+ (R11329, EC 4.99.1.9). Catalysed by protoporphyrin/coproporphyrin ferrochelatase: hemH (L083_2249).
(9) Fe-coproporphyrin III => Heme. Fe-coproporphyrin III + 2 Hydrogen peroxide <=> Heme + 2 CO2 + 4 H2O (R11522, EC 1.3.98.5). Catalysed by hydrogen peroxide-dependent heme synthase: L083_6661.

[Reaction sequence 2]
(1) L-Glutamyl-tRNA(Glu) => (S)-4-Amino-5-oxopentanoate. Reaction R04109 (hemA), as in step 1 of reaction sequence 1.
(2) (S)-4-Amino-5-oxopentanoate => 5-Aminolevulinate. Reaction R02272 (hemL), as in step 2 of reaction sequence 1.
(3) 5-Aminolevulinate => Porphobilinogen. Reaction R00036 (hemB), as in step 3 of reaction sequence 1.
(4) Porphobilinogen => Hydroxymethylbilane. Reaction R00084 (hemC), as in step 4 of reaction sequence 1.
(5) Hydroxymethylbilane => Uroporphyrinogen III. Reaction R03165 (L083_0979, L083_4146, hemD), as in step 5 of reaction sequence 1.
(6) Uroporphyrinogen III => Precorrin 2. 2 S-Adenosyl-L-methionine + Uroporphyrinogen III <=> 2 S-Adenosyl-L-homocysteine + Precorrin 2 (R03194, EC 2.1.1.107). Catalysed by uroporphyrin-III C-methyltransferase / precorrin-2 dehydrogenase / sirohydrochlorin ferrochelatase: cysG (L083_1438); uroporphyrinogen III methyltransferase / synthase: hemD.
(7) Precorrin 2 => Sirohydrochlorin. Precorrin 2 + NAD+ <=> Sirohydrochlorin + NADH + H+ (R03947, EC 1.3.1.76). Catalysed by uroporphyrin-III C-methyltransferase / precorrin-2 dehydrogenase / sirohydrochlorin ferrochelatase: cysG.
(8) Sirohydrochlorin => Siroheme. Siroheme + 2 H+ <=> Fe2+ + Sirohydrochlorin (R02864, EC 4.99.1.4). Catalysed by uroporphyrin-III C-methyltransferase / precorrin-2 dehydrogenase / sirohydrochlorin ferrochelatase: cysG.

[Reaction sequence 3]
(1) Uroporphyrinogen III => Precorrin 2. Reaction R03194 (cysG, hemD), as in step 6 of reaction sequence 2.
(2) Precorrin 2 => Precorrin 3A. S-Adenosyl-L-methionine + Precorrin 2 <=> S-Adenosyl-L-homocysteine + Precorrin 3A + H+ (R03948, EC 2.1.1.130). Catalysed by precorrin-2 C20-methyltransferase / precorrin-3B C17-methyltransferase: cobI (L083_6536).
(3) Precorrin 3A => Precorrin 3B. Precorrin 3A + Oxygen + NADH + H+ <=> Precorrin 3B + NAD+ + H2O (R05217, EC 1.14.13.83). Catalysed by precorrin-3B synthase: L083_6534.
(4) Precorrin 3B => Precorrin 4. S-Adenosyl-L-methionine + Precorrin 3B <=> S-Adenosyl-L-homocysteine + Precorrin 4 (R05180, EC 2.1.1.131). Catalysed by precorrin-2 C20-methyltransferase / precorrin-3B C17-methyltransferase: cobI.
(5) Precorrin 4 => Precorrin 5. S-Adenosyl-L-methionine + Precorrin 4 <=> S-Adenosyl-L-homocysteine + Precorrin 5 (R05181, EC 2.1.1.133). Catalysed by precorrin-4/cobalt-precorrin-4 C11-methyltransferase: cobM (L083_6539).
(6) Precorrin 5 => Precorrin 6X. Precorrin 6X + Acetate + S-Adenosyl-L-homocysteine <=> Precorrin 5 + S-Adenosyl-L-methionine + H2O (R05219, EC 2.1.1.152). Catalysed by precorrin-6A synthase: cobF (L083_6529).
(7) Precorrin 6X => Precorrin 6Y. Precorrin 6Y + NADP+ <=> Precorrin 6X + NADPH + H+ (R05150, EC 1.3.1.54). Catalysed by precorrin-6A/cobalt-precorrin-6A reductase: cobK (L083_6538).
(8) Precorrin 6Y => Precorrin 8X. 2 S-Adenosyl-L-methionine + Precorrin 6Y <=> 2 S-Adenosyl-L-homocysteine + Precorrin 8X + CO2 (R05149, EC 2.1.1.132). Catalysed by precorrin-6B C5,15-methyltransferase / cobalt-precorrin-6B C5,C15-methyltransferase: cobL (L083_6540).
(9) Precorrin 8X <=> Hydrogenobyrinate (R05177, EC 5.4.99.61). Catalysed by precorrin-8X/cobalt-precorrin-8 methylmutase: cobH (L083_6535).
(10) Hydrogenobyrinate => Hydrogenobyrinate a,c diamide. Hydrogenobyrinate + 2 L-Glutamine + 2 ATP + 2 H2O <=> Hydrogenobyrinate a,c diamide + 2 Orthophosphate + 2 L-Glutamate + 2 ADP (R05224, EC 6.3.5.9). Catalysed by cobyrinic acid a,c-diamide synthase: cobB (L083_1433), L083_5177.
(11) Hydrogenobyrinate a,c diamide => Cob(II)yrinate a,c diamide. Hydrogenobyrinate a,c diamide + Cobalt ion + ATP + H2O <=> Cob(II)yrinate a,c diamide + Orthophosphate + ADP + H+ (R05227, EC 6.6.1.2). Catalysed by cobaltochelatase CobN: cobN (L083_6533).

[Reaction sequence 4 (genes listed for only part of it)]
(1) L-Glutamate => L-Glutamyl-tRNA(Glu). tRNA(Glu) + L-Glutamate + ATP <=> L-Glutamyl-tRNA(Glu) + Diphosphate + AMP (R05578, EC 6.1.1.17). Catalysed by glutamyl-tRNA synthetase: gltX (L083_1768).
(2) L-Glutamyl-tRNA(Glu) => (S)-4-Amino-5-oxopentanoate. Reaction R04109 (hemA), as in step 1 of reaction sequence 1.
(3) (S)-4-Amino-5-oxopentanoate => 5-Aminolevulinate. Reaction R02272 (hemL), as in step 2 of reaction sequence 1.
(4) 5-Aminolevulinate => Porphobilinogen. Reaction R00036 (hemB), as in step 3 of reaction sequence 1.
(5) Porphobilinogen => Hydroxymethylbilane. Reaction R00084 (hemC), as in step 4 of reaction sequence 1.
(6) Hydroxymethylbilane => Uroporphyrinogen III. Reaction R03165 (L083_0979, L083_4146, hemD), as in step 5 of reaction sequence 1.
(7) Uroporphyrinogen III => Coproporphyrinogen III. Reaction R03197 (hemE), as in step 6 of reaction sequence 1.
(8) Coproporphyrinogen III => Protoporphyrinogen IX. Reaction R03220 or R06895. No gene is listed for this step.
(9) Protoporphyrinogen IX => Protoporphyrin. Protoporphyrinogen IX + 3 Oxygen <=> Protoporphyrin + 3 Hydrogen peroxide (R03222, EC 1.3.3.4). Catalysed by protoporphyrinogen/coproporphyrinogen III oxidase: hemG.
(10) Protoporphyrin => Heme. Protoporphyrin + Fe2+ <=> Heme + 2 H+ (R00310, EC 4.98.1.1). Catalysed by protoporphyrin/coproporphyrin ferrochelatase: hemH.

[Reaction sequence 5 (genes listed for only part of it)]
(1) Cob(II)yrinate a,c diamide => Adenosyl cobyrinate a,c diamide. 2 ATP + 2 Cob(II)yrinate a,c diamide + [Reduced NADPH---hemoprotein reductase] <=> 2 Triphosphate + 2 Adenosyl cobyrinate a,c diamide + [Oxidized NADPH---hemoprotein reductase] (R12184, EC 2.5.1.17). Catalysed by cob(I)alamin adenosyltransferase: L083_7055; cob(I)alamin adenosyltransferase: btuR (L083_5176).
(2) Adenosyl cobyrinate a,c diamide => Adenosyl cobyrinate hexaamide. Adenosyl cobyrinate a,c diamide + 4 L-Glutamine + 4 ATP + 4 H2O <=> Adenosyl cobyrinate hexaamide + 4 L-Glutamate + 4 Orthophosphate + 4 ADP (R05225, EC 6.3.5.10). Catalysed by adenosylcobyric acid synthase: cobQ (L083_1423).
(3) Adenosyl cobyrinate hexaamide => Adenosyl cobinamide. ATP + Adenosyl cobyrinate hexaamide + (R)-1-Aminopropan-2-ol <=> ADP + Orthophosphate + Adenosyl cobinamide (R07302, EC 6.3.1.10). Catalysed by adenosylcobinamide-phosphate synthase: cobD (L083_1422).
(4) Adenosyl cobinamide => Adenosyl cobinamide phosphate. Reaction R05221 or R06558. No gene is listed for this step.
- Alternative to steps 3-4: Adenosyl cobyrinate hexaamide => Adenosyl cobinamide phosphate. Adenosyl cobyrinate hexaamide + D-1-Aminopropan-2-ol O-phosphate + ATP <=> Adenosyl cobinamide phosphate + ADP + Orthophosphate (R06529, EC 6.3.1.10). Catalysed by adenosylcobinamide-phosphate synthase: cobD.
(5) Adenosyl cobinamide phosphate => Adenosine-GDP-cobinamide. Reaction R05222. No gene is listed for this step.
(6) New starting compound: Dimethylbenzimidazole => N1-(5-Phospho-alpha-D-ribosyl)-5,6-dimethylbenzimidazole. Nicotinate D-ribonucleotide + Dimethylbenzimidazole <=> Nicotinate + N1-(5-Phospho-alpha-D-ribosyl)-5,6-dimethylbenzimidazole + H+ (R04148, EC 2.4.2.21). Catalysed by nicotinate-nucleotide--dimethylbenzimidazole phosphoribosyltransferase: L083_1437, cobU (L083_1869).
(7) N1-(5-Phospho-alpha-D-ribosyl)-5,6-dimethylbenzimidazole => alpha-Ribazole. N1-(5-Phospho-alpha-D-ribosyl)-5,6-dimethylbenzimidazole + H2O <=> alpha-Ribazole + Orthophosphate (R04594, EC 3.1.3.73). Catalysed by ribonuclease H / adenosylcobalamin/alpha-ribazole phosphatase: L083_1800.
(8) Adenosine-GDP-cobinamide + alpha-Ribazole => Cobamide coenzyme. Cobamide coenzyme + GMP <=> Adenosine-GDP-cobinamide + alpha-Ribazole (R05223, EC 2.7.8.26). Catalysed by adenosylcobinamide-GDP ribazoletransferase: cobS (L083_1868).

[Further reactions]
- Cobalt-sirohydrochlorin => Cobalt-factor III. Cobalt-sirohydrochlorin + S-Adenosyl-L-methionine <=> Cobalt-factor III + S-Adenosyl-L-homocysteine (R05808, EC 2.1.1.151). Catalysed by precorrin-2 C20-methyltransferase / precorrin-3B C17-methyltransferase: cobI.
- Cobalt-precorrin 4 => Cobalt-precorrin 5A. Cobalt-precorrin 4 + S-Adenosyl-L-methionine <=> Cobalt-precorrin 5A + S-Adenosyl-L-homocysteine (R05810, EC 2.1.1.271). Catalysed by precorrin-4/cobalt-precorrin-4 C11-methyltransferase: cobM.
- Cobalt-precorrin 5A => Cobalt-precorrin 5B. Cobalt-precorrin 5A + H2O <=> Cobalt-precorrin 5B + Acetaldehyde (R07772, EC 3.7.1.12). Catalysed by cobalt-precorrin 5A hydrolase: L083_5178.
- Cobalt-precorrin 6 => Cobalt-dihydro-precorrin 6. Cobalt-precorrin 6 + NADH + H+ <=> Cobalt-dihydro-precorrin 6 + NAD+ (R05812, EC 1.3.1.106). Catalysed by precorrin-6A/cobalt-precorrin-6A reductase: cobK.
- Cobalt-dihydro-precorrin 6 => Cobalt-precorrin 7. Cobalt-dihydro-precorrin 6 + S-Adenosyl-L-methionine <=> Cobalt-precorrin 7 + S-Adenosyl-L-homocysteine + CO2 (R07774, EC 2.1.1.196). Catalysed by precorrin-6B C5,15-methyltransferase / cobalt-precorrin-6B C5,C15-methyltransferase: cobL.
- Cobalt-precorrin 7 => Cobalt-precorrin 8. Cobalt-precorrin 7 + S-Adenosyl-L-methionine <=> Cobalt-precorrin 8 + S-Adenosyl-L-homocysteine (R07775, EC 2.1.1.289). Catalysed by precorrin-6B C5,15-methyltransferase / cobalt-precorrin-6B C5,C15-methyltransferase: cobL.
- Cobalt-precorrin 8 <=> Cobyrinate (R05814, EC 5.4.99.60). Catalysed by precorrin-8X/cobalt-precorrin-8 methylmutase: cobH.
- Cobyrinate => Cob(II)yrinate a,c diamide. Cobyrinate + 2 L-Glutamine + 2 ATP + 2 H2O <=> Cob(II)yrinate a,c diamide + 2 L-Glutamate + 2 ADP + 2 Orthophosphate (R05815, EC 6.3.5.11). Catalysed by cobyrinic acid a,c-diamide synthase: cobB, L083_5177.
- Cob(I)yrinate a,c diamide => Adenosyl cobyrinate a,c diamide. Cob(I)yrinate a,c diamide + ATP <=> Adenosyl cobyrinate a,c diamide + Triphosphate (R05220, EC 2.5.1.17). Catalysed by cob(I)alamin adenosyltransferase: L083_7055; cob(I)alamin adenosyltransferase: btuR.
- Uroporphyrinogen I => Coproporphyrinogen I. Uroporphyrinogen I <=> Coproporphyrinogen I + 4 CO2 (R04972, EC 4.1.1.37). Catalysed by uroporphyrinogen decarboxylase: hemE.
- Protoporphyrin => Magnesium protoporphyrin. ATP + Protoporphyrin + Magnesium cation + H2O <=> ADP + Orthophosphate + Magnesium protoporphyrin + 2 H+ (R03877, EC 6.6.1.1). Catalysed by magnesium chelatase subunit D: chlD (L083_5175); magnesium chelatase subunit I: chlI (L083_4033).
- Biliverdin => Bilirubin. Bilirubin + Oxidised coenzyme F420-(gamma-Glu)n <=> Biliverdin + Reduced coenzyme F420-(gamma-Glu)n (R12481, EC 1.3.98.-). Catalysed by F420H(2)-dependent biliverdin reductase: L083_4942.
- Heme => Heme O. Heme + H2O + trans,trans-Farnesyl diphosphate <=> Heme O + Diphosphate (R07411, EC 2.5.1.141). Catalysed by heme o synthase: L083_2170.
- Heme O => Heme A. Heme O + H2O + 2 Acceptor <=> Heme A + 2 Reduced acceptor (R07412, EC 1.17.99.9). Catalysed by heme a synthase: ctaA (L083_2173).
- Heme => Biliverdin + Fe2+. Heme + 6 Reduced ferredoxin + 3 Oxygen + 6 H+ <=> Biliverdin + Fe2+ + CO + 6 Oxidized ferredoxin + 3 H2O (R11579, EC 1.14.15.20). Catalysed by heme oxygenase (biliverdin-producing, ferredoxin): L083_0856.
- Cob(I)alamin => Cobamide coenzyme. ATP + Cob(I)alamin <=> Triphosphate + Cobamide coenzyme (R01492, EC 2.5.1.17). Catalysed by cob(I)alamin adenosyltransferase: L083_7055; cob(I)alamin adenosyltransferase: btuR.
- Cobinamide => Adenosyl cobinamide. ATP + Cobinamide <=> Triphosphate + Adenosyl cobinamide (R07268, EC 2.5.1.17). Catalysed by cob(I)alamin adenosyltransferase: L083_7055; cob(I)alamin adenosyltransferase: btuR.

[Compounds on the reference map, across all species]
L-Glutamate; Heme; Glycine; L-Threonine; Cobamide coenzyme; 5-Aminolevulinate; Bilirubin; Biliverdin; Cytochrome c; Cob(II)alamin; Siroheme; Cob(I)alamin; Porphobilinogen; Aquacob(III)alamin; Hydroxymethylbilane; Uroporphyrinogen III; Protoporphyrinogen IX; Hemoglobin; Chlorophyllide; Protoporphyrin; Precorrin 2; Uroporphyrin III; 4,5-Dioxopentanoate; Cyanocobalamin; Protochlorophyllide; L-Glutamyl-tRNA(Glu); Transferrin[Fe(II)]2; Dimethylbenzimidazole; Transferrin[Fe(III)]2; (R)-1-Aminopropan-2-ol; Coproporphyrinogen III; Aminoimidazole ribotide; Magnesium protoporphyrin; (S)-4-Amino-5-oxopentanoate; D-1-Aminopropan-2-ol O-phosphate; Magnesium protoporphyrin monomethyl ester; N1-(5-Phospho-alpha-D-ribosyl)-5,6-dimethylbenzimidazole; Chlorophyll a; Chlorophyll b; Uroporphyrinogen I; Uroporphyrin I; Coproporphyrinogen I; Coproporphyrin I; Coproporphyrin III; Precorrin 3A; Cobyrinate; Cobinamide; alpha-Ribazole; Coenzyme F430; Sirohydrochlorin; Apoferritin; Apotransferrin; Oxyhemoglobin; Myoglobin; Cytochrome a; Catalase; Peroxidase; (3Z)-Phycocyanobilin; Bilirubin beta-diglucuronide; L-Urobilinogen; I-Urobilinogen; D-Urobilinogen; L-Urobilin; Urobilin; D-Urobilin; Pheophytin a; Bacteriopheophytin; (3Z)-Phycoerythrobilin; (3Z)-Phytochromobilin; Precorrin 6Y; Precorrin 6X; Hydrogenobyrinate; Precorrin 3B; Precorrin 4; Precorrin 8X; Precorrin 5; Hydrogenobyrinate a,c diamide; Cob(II)yrinate a,c diamide; Cob(I)yrinate a,c diamide; Adenosyl cobyrinate a,c diamide; Adenosyl cobyrinate hexaamide; Adenosyl cobinamide; Adenosyl cobinamide phosphate; Adenosine-GDP-cobinamide; Bacteriochlorophyll a; Bacteriochlorophyll b; Cobalt-sirohydrochlorin; Cobalt-precorrin 4; Cobalt-precorrin 6; Cobalt-dihydro-precorrin 6; Cobalt-precorrin 8; 15,16-Dihydrobiliverdin; 13(1)-Hydroxy-magnesium-protoporphyrin IX 13-monomethyl ester; 13(1)-Oxo-magnesium-protoporphyrin IX 13-monomethyl ester; Divinylprotochlorophyllide; Divinyl chlorophyllide a; Divinylchlorophyll a; Zn-Bacteriochlorophyll a; L-Threonine O-3-phosphate; Fe2+; Fe3+; Heme A; Heme O; Cobalt-precorrin 5A; Cobalt-precorrin 5B; Cobalt-precorrin 7; 7(1)-Hydroxychlorophyllide a; Chlorophyllide b; Cobalt-factor III; Pheophorbide a; Red chlorophyll catabolite; Pyropheophorbide a; Primary fluorescent chlorophyll catabolite; 7(1)-Hydroxychlorophyll a; 3-Vinylbacteriochlorophyllide a; 3-Hydroxyethylbacteriochlorophyllide a; 3-Hydroxyethylchlorophyllide a; Bacteriochlorophyllide a; Bacteriochlorophyllide b; 8-Ethyl-12-methyl-3-vinylbacteriochlorophyllide d; Bacteriochlorophyllide d; Bacteriochlorophyllide c; Bacteriochlorophyll d; Bacteriochlorophyll c; Ferritin; 5-Oxo-delta-bilirubin; Geranylgeranyl bacteriochlorophyllide a; Fe-coproporphyrin III; 8,12-Diethyl-3-vinylbacteriochlorophyllide d; 12-Ethyl-8-propyl-3-vinylbacteriochlorophyllide d; 12-Ethyl-8-isobutyl-3-vinylbacteriochlorophyllide d; 8-Ethyl-12-methylbacteriochlorophyllide d; 8,12-Diethylbacteriochlorophyllide d; 12-Ethyl-8-propylbacteriochlorophyllide d; 12-Ethyl-8-isobutylbacteriochlorophyllide d; Geranylgeranyl bacteriochlorophyllide b; Nickel-sirohydrochlorin; Nickel-sirohydrochlorin a,c-diamide; 15,17(3)-Seco-F430-17(3)-acid; Bacteriochlorophyllide e; Biliverdin-IX-delta; Biliverdin-IX-beta; 5-Hydroxybenzimidazole; 12,18-Didecarboxysiroheme; Dihydro-heme d1; Heme d1; 5-Methoxybenzimidazole; 5-Methoxy-6-methylbenzimidazole

Name of this pathway: Porphyrin metabolism - Actinoplanes sp. N902-109
KEGG pathway actn00860
Class: Metabolism > Metabolism of cofactors and vitamins

Porphyrins are a group of chemical compounds with the backbone ring structure consisting of four linked pyrrole units. Metal complexes of porphyrins, as well as those of corrinoids with the one-carbon shorter ring structure, play important biological roles. They include iron-containing heme, magnesium-containing chlorophyll, nickel-containing coenzyme F430 and cobalt-containing cobamide (such as vitamin B12 coenzyme) as shown in this map.

[Modules complete in this genome]
- Siroheme biosynthesis, glutamyl-tRNA => siroheme (M00846)
- Heme biosynthesis, bacteria, glutamyl-tRNA => coproporphyrin III => heme (M00926)

[Related pathways]
- Purine metabolism; Alanine, aspartate and glutamate metabolism; Glycine, serine and threonine metabolism; Riboflavin metabolism
